155615.5 (emmamglass/Bacterial_Pathogens_GENRE_Database): Arginine and proline metabolism
Organism: Fusobacterium nucleatum
19 reactions and 17 genes.
The model file names no subsystems; reactions are grouped by the subsystem or pathway that their identifiers have in BiGG, VMH, KEGG or MetaCyc, so a group may be only a fragment of its pathway.
Identifiers like csci:HDCHBGLK_00892 are KEGG genes, often of other species, which seem to stand in for this genome's matching genes.

reaction | equation | compartment | EC | gene rule | PMID
rxn28051_c: Carbamoyl-phosphate:L-ornithine carbamoyltransferase | Ornithine + Carbamoylphosphate → Citrulline + Phosphate + H+ | cytosol | 2.1.3.3 | csci:HDCHBGLK_00892 | -
rxn35371_c: ARGDC | L-Arginine + H+ ⇌ Agmatine + CO2 | cytosol | 4.1.1.19 | fnc:HMPREF0946_00053 | -
rxn32253_c: L-erythro-4-Hydroxyglutamate:2-oxoglutarate aminotransferase | (2S,4R)-2-amino-4-hydroxypentanedioate + 2-Oxoglutarate ⇌ (2R)-2-hydroxy-4-oxopentanedioate + L-Glutamate | cytosol | 2.6.1.1, 2.6.1.23 | fnt:HMPREF0405_00639 | -
rxn33610_c: Amino-Acid N-Acetyltransferase | Acetyl-CoA + L-Glutamate → N-Acetyl-L-glutamate + CoA + H+ | cytosol | 2.3.1.1 | bvv:BHK69_01650 | -
rxn02090_c: Creatinine iminohydrolase | Creatinine + H2O + H+ ⇌ N-Methylhydantoin + NH3 | cytosol | 3.5.4.1, 3.5.4.21 | loki:Lokiarch_40350 | -
rxn38909_c: 1-pyrroline-5-carboxylate reductase | NADP + L-Proline ⇌ 1-Pyrroline-5-carboxylate + NADPH + 2 H+ | cytosol | 1.5.1.2 | fpla:A4U99_07255 | -
rxn38910_c: 1-pyrroline-5-carboxylate reductase | NAD + L-Proline ⇌ NADH + 2 H+ + 1-Pyrroline-5-carboxylate | cytosol | 1.5.1.2 | fpla:A4U99_07255 | -
rxn30397_c: HPROa | trans-4-Hydroxy-L-proline + NAD ⇌ 3-Hydroxy-L-1-pyrroline-5-carboxylate + NADH + 2 H+ | cytosol | 1.5.1.2 | fpla:A4U99_07255 | -
rxn30398_c: L-hydroxyproline dehydrogenase (NADP) | NADP + trans-4-Hydroxy-L-proline ⇌ NADPH + 2 H+ + 3-Hydroxy-L-1-pyrroline-5-carboxylate | cytosol | 1.5.1.2 | fpla:A4U99_07255 | -
rxn38142_c: 4-Guanidinobutanamide amidohydrolase | 4-Guanidinobutanamide + H2O → 4-Guanidinobutanoate + NH3 | cytosol | 3.5.1.4 | lagg:B0E33_10030 or vei:Veis_0353 | -
rxn00933_c: Proline Racemase | L-Proline → D-Proline | cytosol | 5.1.1.4 | apra:G3A50_21160 | -
rxn35318_c: Urea:carbon-dioxide ligase (ADP-forming) | ATP + Urea + H2CO3 ⇌ ADP + Phosphate + H+ + Allophanate | cytosol | 6.3.4.6 | htq:FRZ44_06530 | -
rxn00002_c: Urea-1-carboxylate amidohydrolase | Allophanate + H2O + 3 H+ → 2 CO2 + 2 NH3 | cytosol | 3.5.1.54 | rru:Rru_A1505 or ndp:E2C04_14660 | -
rxn33696_c: N4-Acetylaminobutanal:NAD+ oxidoreductase | N4-Acetylaminobutanal + H2O + NAD ⇌ 4-Acetamidobutanoate + NADH + 2 H+ | cytosol | 1.2.1.3 | fnt:HMPREF0405_01251 | -
rxn33132_c: 4-Aminobutyraldehyde:NAD+ oxidoreductase | 4-Aminobutanal + H2O + NADP ⇌ GABA + NADPH + 2 H+ | cytosol | 1.2.1.3 | fnt:HMPREF0405_01251 | -
rxn30209_c: 1-pyrroline dehydrogenase | H2O + NAD + 4-Aminobutanal ⇌ NADH + 2 H+ + GABA | cytosol | 1.2.1.-, 1.2.1.19, 1.2.1.3 | fnt:HMPREF0405_01251 | -
rxn05776_c: rxn05776 | L-Proline → H2O | cytosol | 3.4.11.5 | fnc:HMPREF0946_00237 | -
rxn31977_c: Ornithine Decarboxylase | Ornithine + H+ → CO2 + Putrescine | cytosol | 4.1.1.17 | nsh:GXM_10276 | -
rxn00855_c: Acetyl-Coa:Putrescine N-Acetyltransferase | Putrescine + Acetyl-CoA → N-Acetylputrescine + CoA + H+ | cytosol | 2.3.1.57 | fnu:FN1057 or vdb:AL552_01040 | -